AGORA 1.03 Microbacterium paraoxydans 77MFTsu3.2: Propanoate metabolism
Organism: Microbacterium paraoxydans 77MFTsu3.2
12 reactions and 19 genes.

1. 2-Hydroxybutyrate:NAD+ Oxidoreductase (2HBO), EC 1.1.1.27
   2-Hydroxybutyrate + NAD+ ⇌ 2-Oxobutanoate + H+ + NADH  (cytosol)
   Genes: g.29982.CDS.753 or g.29982.CDS.266

2. Acetoacetyl Coenzyme A:Acetate Coa-Transferase (AACOAT), EC 6.2.1.16
   acetoacetate + ATP + CoA → Acetoacetyl-CoA + AMP + Diphosphate  (cytosol)
   Genes: (g.29982.CDS.2510 or g.29982.CDS.532 or g.29982.CDS.1174 or g.29982.CDS.2618 or g.29982.CDS.235 or g.29982.CDS.739) and unknown gene

3. 3-Oxopropanoate:NADP+ oxidoreductase (decarboxylating, CoA-acetylating) (MMSAD5)
   CoA + 3-oxopropanoate + NADP+ ⇌ H+ + Malonyl-CoA + NADPH  (cytosol)
   Genes: g.29982.CDS.1956

4. Malonyl CoA pyruvate carboxytransferase (MALCOAPYRCT)
   Malonyl-CoA + pyruvate ⇌ Acetyl-CoA + Oxaloacetate  (cytosol)
   Genes: g.29982.CDS.1787

5. 2-Methylcitrate Synthase (MCITS), EC 2.3.3.5
   H2O + Oxaloacetate + Propanoyl-CoA → 2-methylcitrate(3-) + CoA + H+  (cytosol)
   Genes: g.29982.CDS.1341 or g.29982.CDS.1200

6. 2-methylcitrate dehydratase (MCITD), EC 4.2.1.79
   2-methylcitrate(3-) → (Z)-but-2-ene-1,2,3-tricarboxylate + H2O  (cytosol)
   Genes: g.29982.CDS.1162

7. 2-Methylisocitrate Dehydratase (MICITDr), EC 4.2.1.99
   (Z)-but-2-ene-1,2,3-tricarboxylate + H2O ⇌ (2S,3R)-3-hydroxybutane-1,2,3-tricarboxylate  (cytosol)
   Genes: g.29982.CDS.1735

8. methylisocitrate lyase (MCITL2), EC 4.1.3.30
   (2S,3R)-3-hydroxybutane-1,2,3-tricarboxylate ⇌ pyruvate + Succinate  (cytosol)
   Genes: g.29982.CDS.1297

9. S 2 Methyl 3 oxopropanoyl CoA pyruvate carboxyltransferase (PYRCT)
   (S)-methylmalonyl-CoA(5-) + pyruvate ⇌ Oxaloacetate + Propanoyl-CoA  (cytosol)
   Genes: g.29982.CDS.1787

10. Phosphate acetyltransferase (PTA2), EC 2.3.1.222, 2.3.1.8
   phosphate + Propanoyl-CoA → CoA + Propanoyl phosphate  (cytosol)
   Genes: g.29982.CDS.1865

11. Propionate kinase (PPAKr), EC 2.7.2.15
   ADP + Propanoyl phosphate ⇌ ATP + propionate  (cytosol)
   Genes: g.29982.CDS.1900

12. Acetate Coenzyme A Ligase (ADP-Forming) (ACCOAL), EC 6.2.1.13
   ATP + CoA + propionate → ADP + phosphate + Propanoyl-CoA  (cytosol)
   Genes: (g.29982.CDS.1263 or g.29982.CDS.1689) and unknown gene